1260223.3 (emmamglass/PATHGENN): Fructose and mannose metabolism
Organism: Chlamydia trachomatis IU888
6 reactions and 7 genes.
The model file names no subsystems; reactions are grouped by the subsystem or pathway that their identifiers have in BiGG, VMH, KEGG or MetaCyc, so a group may be only a fragment of its pathway.
Identifiers like ctg:E11023_01525 are KEGG genes, often of other species, which seem to stand in for this genome's matching genes.

- D-Mannose1-phosphate <-> D-mannose-6-phosphate in the cytosol. D-Mannose 6-phosphate 1,6-phosphomutase (EC 5.4.2.8), encoded by ctg:E11023_01525.
- D-Mannitol + Protein N-pros-phosphohistidine <-> Protein histidine + 1-O-phosphonato-D-mannitol in the cytosol. Protein-N(pai)-phosphohistidine:sugar N(pai)-phosphotransferase (EC 2.7.1.69), encoded by dat:HRM2_08670.
- D-Fructose + Protein N-pros-phosphohistidine <-> D-fructose-1-phosphate + Protein histidine in the cytosol. Protein-N(pai)-phosphohistidine:sugar N(pai)-phosphotransferase (EC 2.7.1.69), encoded by ial:IALB_0872 or aoc:Aocu_05540.
- D-fructose-1-phosphate <-> D-Glyceraldehyde + Glycerone-phosphate in the cytosol. D-Fructose 1-phosphate D-glyceraldehyde-3-phosphate-lyase (EC 4.1.2.13), encoded by ctr:CT_215.
- D-Allose 6-phosphate <-> Allulose 6-phosphate in the cytosol. D-Allose-6-Phosphate Aldose-Ketose-Isomerase (EC 5.3.1.-), encoded by pcay:FRD00_24375.
- PPi + 6-O-phosphonato-beta-D-fructofuranose <-> Phosphate + H+ + 1,6-di-O-phosphonato-beta-D-fructofuranose in the cytosol. Diphosphate:Beta-D-Fructose-6-Phosphate 1-Phosphotransferase (EC 2.7.1.90), encoded by ctg:E11023_01065.

Genes: ctg:E11023_01525, dat:HRM2_08670, ial:IALB_0872, aoc:Aocu_05540, ctr:CT_215, pcay:FRD00_24375, ctg:E11023_01065